One subsystem of 39491.0 (lanl/friendlyNets), a genome-scale metabolic model of Agathobacter rectalis: 9 reactions and 10 genes.
The model file names no subsystems; reactions are grouped by the subsystem or pathway that their identifiers have in BiGG, VMH, KEGG or MetaCyc, so a group may be only a fragment of its pathway.

1. 2-Deoxy-D-ribose 1-phosphate 1,5-phosphomutase, EC 5.4.2.7
   deoxyribose-1-phosphate <-> deoxyribose-5-phosphate  (cytosol)
   Genes: UTB42497.1

2. 2-deoxy-D-ribose-5-phosphate acetaldehyde-lyase (D-glyceraldehyde-3-phosphate-forming), EC 4.1.2.4
   deoxyribose-5-phosphate <-> Acetaldehyde + Glyceraldehyde3-phosphate  (cytosol)
   Genes: UTB42500.1

3. sedoheptulose-7-phosphate:D-glyceraldehyde-3-phosphate glyceronetransferase, EC 2.2.1.2
   Sedoheptulose7-phosphate + Glyceraldehyde3-phosphate <-> D-fructose-6-phosphate + D-Erythrose4-phosphate  (cytosol)
   Genes: UTB43465.1

4. Sedoheptulose-7-phosphate:D-glyceraldehyde-3-phosphate glycolaldehyde transferase, EC 2.2.1.1
   Glyceraldehyde3-phosphate + Sedoheptulose7-phosphate <-> ribose-5-phosphate + D-Xylulose5-phosphate  (cytosol)
   Genes: UTB43466.1 or UTB42474.1 or UTB42473.1 or UTB43467.1

5. D-ribose-5-phosphate aldose-ketose-isomerase, EC 5.3.1.6
   ribose-5-phosphate <-> D-Ribulose5-phosphate  (cytosol)
   Genes: UTB44013.1

6. D-Ribulose-5-phosphate 3-epimerase, EC 5.1.3.1
   D-Ribulose5-phosphate <-> D-Xylulose5-phosphate  (cytosol)
   Genes: UTB43562.1

7. ATP:D-ribose-5-phosphate diphosphotransferase, EC 2.7.6.1
   ATP + ribose-5-phosphate <-> AMP + H+ + PRPP  (cytosol)
   Genes: UTB42383.1

8. D-Ribose 1,5-phosphomutase, EC 5.4.2.2, 5.4.2.7
   Ribose 1-phosphate <-> ribose-5-phosphate  (cytosol)
   Genes: UTB42497.1

9. TRANSALDOL-RXN, EC 2.2.1.2
   Glyceraldehyde3-phosphate + Sedoheptulose7-phosphate -> D-Erythrose4-phosphate + 6-O-phosphonato-beta-D-fructofuranose  (cytosol)

Subsystem: Pentose phosphate pathway